Model Exported from COBRA Toolbox (emilpaulitz/PCM): Valine, leucine and isoleucine degradation
Organism: an organism or community that the file does not name
6 reactions and 1 gene.

1. L-Leucine:2-oxoglutarate aminotransferase, EC 2.6.1.42
   alpha-Ketoglutarate, 2-Oxoglutarate + L-Leucine + 0.0860859 prot_G00907 => Glutamate + 4-Methyl-2-oxopentanoate  (chloroplast)
   Genes: ATN13_3G45390
   Rhea 18321, 18322; KEGG R01090; MetaNetX MNXR192685

2. L-Leucine:2-oxoglutarate aminotransferase (reversible), EC 2.6.1.42
   Glutamate + 4-Methyl-2-oxopentanoate + 0.148806 prot_G00907 => alpha-Ketoglutarate, 2-Oxoglutarate + L-Leucine  (chloroplast)
   Genes: ATN13_3G45390
   Rhea 18321, 18322; KEGG R01090; MetaNetX MNXR192685

3. L-Valine:2-oxoglutarate aminotransferase, EC 2.6.1.42
   alpha-Ketoglutarate, 2-Oxoglutarate + L-Valine + 0.0846861 prot_G00907 => Glutamate + 3-Methyl-2-oxobutanoate  (chloroplast)
   Genes: ATN13_3G45390
   Rhea 24813, 24814; KEGG R01214; MetaNetX MNXR96230

4. L-Valine:2-oxoglutarate aminotransferase (reversible), EC 2.6.1.42
   Glutamate + 3-Methyl-2-oxobutanoate + 0.0598643 prot_G00907 => alpha-Ketoglutarate, 2-Oxoglutarate + L-Valine  (chloroplast)
   Genes: ATN13_3G45390
   Rhea 24813, 24814; KEGG R01214; MetaNetX MNXR96230

5. L-Isoleucine:2-oxoglutarate aminotransferase, EC 2.6.1.42
   alpha-Ketoglutarate, 2-Oxoglutarate + H+, proton + L-Isoleucine + 0.0598643 prot_G00907 => Glutamate + (S)-3-Methyl-2-oxopentanoic acid  (chloroplast)
   Genes: ATN13_3G45390
   Rhea 24801, 24802; KEGG R02199; MetaNetX MNXR198610

6. L-Isoleucine:2-oxoglutarate aminotransferase (reversible), EC 2.6.1.42
   Glutamate + (S)-3-Methyl-2-oxopentanoic acid + 0.0598643 prot_G00907 => alpha-Ketoglutarate, 2-Oxoglutarate + H+, proton + L-Isoleucine  (chloroplast)
   Genes: ATN13_3G45390
   Rhea 24801, 24802; KEGG R02199; MetaNetX MNXR198610